# phospholipid biosynthesis (CL(18:1(9Z)/16:1(9Z)/18:1(9Z)/18:1(9Z))) (PW001622)

Organism: Escherichia coli K-12 MG1655
Source: ECMDB

## Reactions of these enzymes among the pathway's metabolites
1. Dihydroxyacetone phosphate + Hydrogen Ion + NADPH => NADP + Glycerol 3-phosphate; enzyme: Glycerol-3-phosphate dehydrogenase [NAD(P)+] (gpsA)
2. DG(19:1(9Z)/18:1(9Z)/0:0) + Hydrogen Ion + Cytidine triphosphate => Pyrophosphate + CDP-DG(19:1(9Z)/18:1(9Z)); enzyme: Phosphatidate cytidylyltransferase (cdsA)
3. CDP-DG(19:1(9Z)/18:1(9Z)) + Glycerol 3-phosphate => Hydrogen Ion + Cytidine monophosphate + PGP(18:1(9Z)/18:1(9Z)); enzyme: CDP-diacylglycerol--glycerol-3-phosphate 3-phosphatidyltransferase (pgsA)
4. 2 PGP(18:1(9Z)/16:1(9Z)) + Water => 2 PG(18:1(9Z)/16:1(9Z)) + Phosphate; enzyme: Phosphatidylglycerophosphatase A (pgpA), Phosphatidylglycerophosphatase B (pgpB)
5. PS(18:1(9Z)/18:1(9Z)) + Hydrogen Ion => PE(18:1(9Z)/18:1(9Z)) + Carbon dioxide; enzyme: Phosphatidylserine decarboxylase proenzyme (psd)
6. PE(18:1(9Z)/18:1(9Z)) + PG(18:1(9Z)/16:1(9Z)) => Ethanolamine + CL(18:1(9Z)/16:1(9Z)/18:1(9Z)/18:1(9Z)); enzyme: Cardiolipin synthase C (clsC)

## Proteins
1-acyl-sn-glycerol-3-phosphate acyltransferase (plsC, b3018, P26647); Acyl carrier protein (acpP, b1094, P0A6A8); CDP-diacylglycerol--glycerol-3-phosphate 3-phosphatidyltransferase (pgsA, b1912, P0ABF8); Cardiolipin synthase C (clsC, b1046, P75919); Glycerol-3-phosphate acyltransferase (plsB, b4041, P0A7A7); Glycerol-3-phosphate dehydrogenase [NAD(P)+] (gpsA, b3608, P0A6S7); Phosphatidate cytidylyltransferase (cdsA, b0175, P0ABG1); Phosphatidylglycerophosphatase A (pgpA, b0418, P18200); Phosphatidylglycerophosphatase B (pgpB, b1278, P0A924); Phosphatidylserine decarboxylase proenzyme (psd, b4160, P0A8K1)

## Metabolites
CDP-DG(19:1(9Z)/18:1(9Z)); CL(18:1(9Z)/16:1(9Z)/18:1(9Z)/18:1(9Z)); Carbon dioxide; Coenzyme A; Cytidine monophosphate; Cytidine triphosphate; DG(19:1(9Z)/18:1(9Z)/0:0); Dihydroxyacetone phosphate; Ethanolamine; Glycerol 3-phosphate; Hydrogen ion; LPA(18:1(9Z)/0:0); NADP; NADPH; Octadecenoyl-CoA (N-C18:1CoA); PE(18:1(9Z)/18:1(9Z)); PG(18:1(9Z)/16:1(9Z)); PGP(18:1(9Z)/16:1(9Z)); PGP(18:1(9Z)/18:1(9Z)); PS(18:1(9Z)/18:1(9Z)); Phosphate; Pyrophosphate; Stearoyl-CoA; Water